One subsystem of Path2Models BMID000000141940, a genome-scale metabolic model of Clostridium botulinum A str. ATCC 3502: 24 reactions and 27 genes.
The model assigns no subsystems; reactions are grouped by the KEGG pathway of their KEGG reaction, so a group may be only a fragment of its pathway. Arrows are two-way because the pipeline did not curate directions.

reaction | equation | compartment | EC | gene rule | PMID
L-aspartate 1-carboxy-lyase (beta-alanine-forming) | H(+) + L-aspartate(1-) <-> CO(2) + beta-alanine zwitterion | intracellular | 4.1.1.11, 4.1.1.15 | gad [CBO1917] or panD [CBO0423] or MetaCyc_GJ72_483_MONOMER | -
(R)-Pantoate:beta-alanine ligase (AMP-forming) | H(+) + diphosphate(3-) + AMP + (R)-pantothenate <-> beta-alanine zwitterion + ATP + (R)-pantoate | intracellular | 6.3.2.1 | panC [CBO0424] or MetaCyc_GJ72_484_MONOMER | -
Pantothenate amidohydrolase | H2O + (R)-pantothenate <-> beta-alanine zwitterion + (R)-pantoate | intracellular | 3.5.1.22 | panC [CBO0424] | -
N-Carbamoyl-beta-alanine amidohydrolase | 2 H(+) + H2O + N-carbamoyl-beta-alaninate <-> CO(2) + beta-alanine zwitterion + NH4(+) | intracellular | 3.5.1.6 | - | -
N-[(R)-4'-Phosphopantothenoyl]-L-cysteine carboxy-lyase | H(+) + N-[(R)-4-phosphonatopantothenoyl]-L-cysteinate <-> CO(2) + D-pantetheine 4'-phosphate | intracellular | 4.1.1.36 | coaBC [CBO2512] or MetaCyc_GJ72_2586_MONOMER | -
pyruvate:pyruvate acetaldehydetransferase (decarboxylating) | H(+) + 2 pyruvate <-> CO(2) + 2-acetyllactate | intracellular | 2.2.1.6, 4.1.3.18 | - | -
2,3-Dihydroxy-3-methylbutanoate:NADP+ oxidoreductase (isomerizing) | H(+) + 2-acetyllactate + NADPH <-> NADP(+) + 2,3-dihydroxy-3-methylbutanoate | intracellular | 1.1.1.86 | - | -
2,3-Dihydroxy-3-methylbutanoate hydro-lyase | 2,3-dihydroxy-3-methylbutanoate <-> H2O + 3-methyl-2-oxobutanoate | intracellular | 4.2.1.9 | ilvD [CBO0291] or MetaCyc_GJ72_342_MONOMER | -
L-Valine:2-oxoglutarate aminotransferase | 3-methyl-2-oxobutanoate + L-glutamate <-> L-valine zwitterion + 2-oxoglutarate | intracellular | 2.6.1.42, 2.6.1.6 | CBO_RS13515 [CBO2756] or MetaCyc_GJ72_2841_MONOMER | -
5,10-Methylenetetrahydrofolate:3-methyl-2-oxobutanoate hydroxymethyltransferase | (6R)-5,10-methylenetetrahydrofolate + H2O + 3-methyl-2-oxobutanoate <-> (6S)-5,6,7,8-tetrahydrofolate + 2-dehydropantoate | intracellular | 2.1.2.11 | panB [CBO0425] or MetaCyc_GJ72_485_MONOMER | -
(R)-Pantoate:NADP+ 2-oxidoreductase | H(+) + NADPH + 2-dehydropantoate <-> NADP(+) + (R)-pantoate | intracellular | 1.1.1.169 | CBO_RS05915 [CBO1170] or MetaCyc_GJ72_1237_MONOMER | -
5,6-Dihydrouracil:NADP+ oxidoreductase | H(+) + uracil + NADPH <-> NADP(+) + 5,6-dihydrouracil | intracellular | 1.3.1.1, 1.3.1.2 | MetaCyc_GJ72_2906_MONOMER | -
5,6-Dihydrouracil amidohydrolase | H2O + 5,6-dihydrouracil <-> H(+) + N-carbamoyl-beta-alaninate | intracellular | 3.5.2.2 | hydA [CBO2886] or MetaCyc_GJ72_2977_MONOMER | -
5,6-Dihydrouracil:NAD+ oxidoreductase | H(+) + NADH(2-) + uracil <-> 5,6-dihydrouracil + NAD(+) | intracellular | 1.3.1.1 | MetaCyc_GJ72_2906_MONOMER | -
ATP:pantothenate 4'-phosphotransferase | H(+) + D-pantetheine 4'-phosphate + ADP <-> pantetheine + ATP | intracellular | 2.7.1.33, 2.7.1.34 | CBO_RS17500 [CBO3522] | -
ATP:pantetheine-4'-phosphate adenylyltransferase | H(+) + ATP + D-pantetheine 4'-phosphate <-> diphosphate(3-) + 3'-dephospho-CoA(2-) | intracellular | 2.7.7.3 | coaD [CBO2494] or MetaCyc_GJ72_2567_MONOMER | -
ATP:dephospho-CoA 3'-phosphotransferase | H(+) + CoA + ADP <-> ATP + 3'-dephospho-CoA(2-) | intracellular | 2.7.1.24 | coaE [CBO3013] or MetaCyc_GJ72_3110_MONOMER | -
Dephospho-CoA nucleotidohydrolase | H2O + 3'-dephospho-CoA(2-) <-> 2 H(+) + AMP + D-pantetheine 4'-phosphate | intracellular | 3.6.1.9 | coaD [CBO2494] | -
[Acyl-carrier-protein] 4'-pantetheine-phosphohydrolase | H2O + holo-[acyl-carrier protein] <-> apo-[acyl-carrier protein] + D-pantetheine 4'-phosphate | intracellular | 3.1.4.14 | - | -
CoA:apo-[acyl-carrier-protein] pantetheinephosphotransferase | CoA + apo-[acyl-carrier protein] <-> adenosine 3',5'-bisphosphate + holo-[acyl-carrier protein] | intracellular | 2.7.8.-, 2.7.8.7 | acpS [CBO3400] or CBO_RS12700 [CBO2592] or MetaCyc_GJ72_3529_MONOMER | -
(R)-4'-Phosphopantothenate:L-cysteine ligase | H(+) + diphosphate(3-) + AMP + N-[(R)-4-phosphonatopantothenoyl]-L-cysteinate <-> ATP + (R)-4'-phosphopantothenate + L-cysteine zwitterion | intracellular | 6.3.2.5 | coaBC [CBO2512] | -
(R)-4'-Phosphopantothenate:L-cysteine ligase | (R)-4'-phosphopantothenate + L-cysteine zwitterion + CTP(3-) <-> H(+) + diphosphate(3-) + CMP + N-[(R)-4-phosphonatopantothenoyl]-L-cysteinate | intracellular | 6.3.2.5 | coaBC [CBO2512] or MetaCyc_GJ72_2586_MONOMER | -
ATP:pantothenate 4'-phosphotransferase | H(+) + N-[(R)-4-phosphonatopantothenoyl]-L-cysteinate + ADP <-> ATP + N-[(R)-pantothenoyl]-L-cysteinate | intracellular | 2.7.1.33 | CBO_RS17500 [CBO3522] | -
ATP:pantothenate 4'-phosphotransferase | H(+) + (R)-4'-phosphopantothenate + ADP <-> ATP + (R)-pantothenate | intracellular | 2.7.1.33 | CBO_RS17500 [CBO3522] or MetaCyc_GJ72_3669_MONOMER | -

Subsystem: Pantothenate and CoA biosynthesis